beta-Alanine metabolism in Corynebacterium variabile (strain DSM 44702 / JCM 12073 / NCIMB 30131)
Subsystem of Path2Models BMID000000141302, a genome-scale metabolic model of Corynebacterium variabile (strain DSM 44702 / JCM 12073 / NCIMB 30131). It holds 8 reactions and 16 genes.
The model assigns no subsystems; reactions are grouped by the KEGG pathway of their KEGG reaction, so a group may be only a fragment of its pathway. Arrows are two-way because the pipeline did not curate directions.

- H2O + acryloyl-CoA(4-) <-> 3-hydroxypropanoyl-CoA(4-) in the intracellular. 3-Hydroxypropionyl-CoA hydro-lyase (EC 4.2.1.116, 4.2.1.17), encoded by CVAR_0287 or CVAR_0642 or CVAR_3049.
- H(+) + diphosphate(3-) + AMP + (R)-pantothenate <-> beta-alanine zwitterion + ATP + (R)-pantoate in the intracellular. (R)-Pantoate:beta-alanine ligase (AMP-forming) (EC 6.3.2.1), encoded by CVAR_0492 or MetaCyc_GHOU_508_MONOMER.
- 3-oxopropanoate + L-glutamate <-> beta-alanine zwitterion + 2-oxoglutarate in the intracellular. beta-alanine:2-oxoglutarate aminotransferase (EC 2.6.1.19, 2.6.1.55), encoded by CVAR_0997 or CVAR_1681 or MetaCyc_GHOU_993_MONOMER or MetaCyc_GHOU_3041_MONOMER.
- H(+) + L-aspartate(1-) <-> CO(2) + beta-alanine zwitterion in the intracellular. L-aspartate 1-carboxy-lyase (beta-alanine-forming) (EC 4.1.1.11, 4.1.1.15), encoded by CVAR_2979 or CVAR_0493 or CVAR_2846 or MetaCyc_GHOU_509_MONOMER or MetaCyc_GHOU_2928_MONOMER.
- 3-oxopropanoate + L-alanine zwitterion <-> beta-alanine zwitterion + pyruvate in the intracellular. L-Alanine:3-oxopropanoate aminotransferase (EC 2.6.1.18), encoded by CVAR_0997 or CVAR_1681.
- CoA + 3-oxopropanoate + NAD(+) <-> NADH(2-) + CO(2) + acetyl-CoA(4-) in the intracellular. 3-Oxopropanoate:NAD+ oxidoreductase (decarboxylating, CoA-acetylating) (EC 1.2.1.-, 1.2.1.18, 1.2.1.27), encoded by CVAR_0996.
- CO(2) + acetyl-CoA(4-) + NADPH <-> CoA + 3-oxopropanoate + NADP(+) in the intracellular. 3-Oxopropanoate:NADP+ oxidoreductase (decarboxylating, CoA-acetylating) (EC 1.2.1.-, 1.2.1.18), encoded by CVAR_0996.
- H2O + 4-ammoniobutanal + NAD(+) <-> 2 H(+) + NADH(2-) + 4-aminobutanoate in the intracellular. 4-aminobutanal:NAD+ 1-oxidoreductase (EC 1.2.1.-, 1.2.1.19, 1.2.1.3), encoded by MetaCyc_GHOU_1593_MONOMER.

Genes: CVAR_0287, CVAR_0642, CVAR_3049, CVAR_0996, CVAR_0997, CVAR_1681, MetaCyc_GHOU_993_MONOMER, MetaCyc_GHOU_3041_MONOMER, CVAR_0492, MetaCyc_GHOU_508_MONOMER, CVAR_2979, CVAR_0493, CVAR_2846, MetaCyc_GHOU_509_MONOMER, MetaCyc_GHOU_2928_MONOMER, MetaCyc_GHOU_1593_MONOMER